Valine, leucine and isoleucine degradation in Catenibacterium mitsuokai
Subsystem of Catenibacterium_mitsuokai (ChildrenGutMicrobialGEMs), a genome-scale metabolic model of Catenibacterium mitsuokai. It holds 4 reactions.

1. (2S,3S)-3-hydroxy-2-methylbutanoyl-CoA:NAD+ oxidoreductase (rxn02933), EC 1.1.1.178
   NAD + 2-methyl-3-hydroxy-butyryl-CoA <-> H+ + NADH + 2-Methylacetoacetyl-CoA  (cytosol)

2. L-Leucine:2-oxoglutarate aminotransferase (rxn00806), EC 2.6.1.42
   2-Oxoglutarate + L-Leucine <-> L-Glutamate + 4MOP  (cytosol)

3. L-Isoleucine:2-oxoglutarate aminotransferase (rxn01575), EC 2.6.1.42
   2-Oxoglutarate + L-Isoleucine <-> L-Glutamate + 3MOP  (cytosol)

4. L-Valine:2-oxoglutarate aminotransferase (rxn00903), EC 2.6.1.42
   L-Valine + 2-Oxoglutarate <-> 3-Methyl-2-oxobutanoate + L-Glutamate  (cytosol)